Mycoplasmatales_NWS_MAG_00008_testmultiplegenomes (TheMEMOLab/SalmonMicrobialGenomeAtlas_SMGA), a genome-scale metabolic model of an organism or community that the file does not name: subsystems with one or two reactions

Urea cycle
- N(2)-acetyl-L-ornithine + H2O <=> Acetate + Ornithine in the cytosol. Acetylornithine deacetylase, reversible, encoded by Mycoplasmatales_NWS_MAG_00008__testmultiplegenomes.RAST.CDS.895.
- L-Glutamate 5-semialdehyde => 1-Pyrroline-5-carboxylate + H2O + H+ in the cytosol. L-Glutamate 5-Semialdehyde Dehydratase (Spontaneous), no gene assigned.

Purine synthesis
- 5-Amino-4-imidazolecarboxyamide + 5-Phospho-alpha-D-ribose 1-diphosphate => 5-Amino-1-(5-Phospho-D-ribosyl)imidazole-4-carboxamide + H+ + Diphosphate in the cytosol. 1-(5-Phosphoribosyl)-5-amino-4-imidazolecarboxamide:pyrophosphate phosphoribosyltransferase, encoded by Mycoplasmatales_NWS_MAG_00008__testmultiplegenomes.RAST.CDS.295.

Nitrogen metabolism
- Carbamate + 2 H+ <=> CO2 + Ammonium in the cytosol. carbamate hydro-lyase, no gene assigned.

Phenylalanine metabolism
- D-Erythrose 4-phosphate + H2O + Phosphoenolpyruvate => 2-Dehydro-3-deoxy-D-arabino-heptonate 7-phosphate + phosphate in the cytosol. 3-deoxy-D-arabino-heptulosonate 7-phosphate synthetase (EC 2.5.1.54), encoded by Mycoplasmatales_NWS_MAG_00008__testmultiplegenomes.RAST.CDS.409.
- 2-Dehydro-3-deoxy-D-arabino-heptonate 7-phosphate => 3-Dehydroquinate + phosphate in the cytosol. 3-dehydroquinate synthase (EC 4.2.3.4), encoded by Mycoplasmatales_NWS_MAG_00008__testmultiplegenomes.RAST.CDS.408.

Arginine and proline metabolism
- 4-hydroxy-2-oxoglutarate(2-) <=> glyoxylate + Pyruvate in the cytosol. 2-dehydro-3-deoxy-phosphogluconate aldolase (EC 4.1.3.16, 4.1.3.42), encoded by Mycoplasmatales_NWS_MAG_00008__testmultiplegenomes.RAST.CDS.1340 and Mycoplasmatales_NWS_MAG_00008__testmultiplegenomes.RAST.CDS.1340.

Fatty acid oxidation
- acyl carrier protein + H+ + octadecanoate (n-C18:0) => H2O + Octadecanoyl-ACP (n-C18:0ACP) in the cytosol. fatty-acyl-ACP hydrolase, reversed, no gene assigned.

Citric acid cycle
- Fumarate + H2O <=> L-malate in the cytosol. Fumarase (EC 4.2.1.2), encoded by Mycoplasmatales_NWS_MAG_00008__testmultiplegenomes.RAST.CDS.242 or Mycoplasmatales_NWS_MAG_00008__testmultiplegenomes.RAST.CDS.243.

Nucleotide sugar metabolism
- dTTP + D-Glucose 1-phosphate + H+ => dTDP-glucose(2-) + Diphosphate in the cytosol. Glucose-1-Phosphate Thymidylyltransferase (EC 2.7.7.24), no gene assigned.
- dTDP-glucose(2-) => dTDP-4-dehydro-6-deoxy-alpha-D-glucose(2-) + H2O in the cytosol. DTDPglucose 4, 6-Dehydratase (EC 4.2.1.46), no gene assigned.

Thiamine metabolism
- glyoxylate + Ammonium => H2O + Iminoglycine in the cytosol. RXN-13329.c, no gene assigned.
- ATP + Thiamin => AMP + H+ + Thiamine diphosphate in the cytosol. Thiamin Pyrophosphokinase (Ec 2.7.6.2), no gene assigned.

Inositol phosphate metabolism
- myo-inositol + NAD+ => 2-Inosose + H+ + NADH in the cytosol. inositol 2 dehydrogenase (EC 1.1.1.18), encoded by Mycoplasmatales_NWS_MAG_00008__testmultiplegenomes.RAST.CDS.1070 or Mycoplasmatales_NWS_MAG_00008__testmultiplegenomes.RAST.CDS.1071 or Mycoplasmatales_NWS_MAG_00008__testmultiplegenomes.RAST.CDS.1070.

Propanoate metabolism
- 2-Oxobutanoate + CoA => Formate + Propanoyl-CoA in the cytosol. 2-Oxobutanoate formate lyase (EC 2.3.1, 2.3.1.54), encoded by Mycoplasmatales_NWS_MAG_00008__testmultiplegenomes.RAST.CDS.802 or Mycoplasmatales_NWS_MAG_00008__testmultiplegenomes.RAST.CDS.933 or Mycoplasmatales_NWS_MAG_00008__testmultiplegenomes.RAST.CDS.721.
- phosphate + Propanoyl-CoA => CoA + Propanoyl phosphate in the cytosol. Phosphate acetyltransferase (EC 2.3.1.222, 2.3.1.8), encoded by Mycoplasmatales_NWS_MAG_00008__testmultiplegenomes.RAST.CDS.1242.

Oxidative phosphorylation
- H2O + Diphosphate => H+ + 2 phosphate in the cytosol. Inorganic Diphosphatase (EC 3.6.1.1), encoded by Mycoplasmatales_NWS_MAG_00008__testmultiplegenomes.RAST.CDS.749.

Histone phosphorylation
- galactitol + Protein N-pros-phosphohistidine => Galactitol 1-phosphate + Protein histidine in the cytosol. Protein-N(pai)-phosphohistidine:sugar N(pai)-phosphotransferase, encoded by Mycoplasmatales_NWS_MAG_00008__testmultiplegenomes.RAST.CDS.1390 or Mycoplasmatales_NWS_MAG_00008__testmultiplegenomes.RAST.CDS.1390.

Vitamin B6 metabolism
- ATP + Pyridoxal => ADP + H+ + Pyridoxal 5-phosphate in the cytosol. Pyridoxal Kinase (EC 2.7.1.35), no gene assigned.

Tryptophan metabolism
- cis,cis-2-amino-3-(3-oxoprop-1-enyl)but-2-enedioate => H2O + H+ + quinolinate(2-) in the cytosol. Quinolinate Synthase (Eukaryotic), no gene assigned.

Others
- 5-Hydroxyisourate + H2O <=> (R)-Allantoin + CO2 in the cytosol. RE3351C, no gene assigned.

Carbon fixation in photosynthetic organisms
- H2O + Sedoheptulose 1,7-bisphosphate => phosphate + Sedoheptulose 7-phosphate in the cytosol. Sedoheptulose 1,7-bisphosphate 1-phosphohydrolase, no gene assigned.

Selenoamino acid metabolism
- ATP + H2O + selenomethionine => phosphate + Diphosphate + Se-Adenosylselenomethionine in the cytosol. Selenomethionine Adenosyltransferase (EC 2.5.1.6), encoded by Mycoplasmatales_NWS_MAG_00008__testmultiplegenomes.RAST.CDS.248.

Plant polysaccharide degradation
- H2O + Sucrose => D-Fructose + D-glucose in the cytosol. sucrose hydrolyzing enzyme (EC 2.4.1.10, 2.4.1.4, 2.4.1.9), encoded by Mycoplasmatales_NWS_MAG_00008__testmultiplegenomes.RAST.CDS.204.

Sulfur metabolism
- H+ + NADPH + Oxidized thioredoxin <=> NADP+ + Reduced thioredoxin in the cytosol. Thioredoxin reductase (EC 1.8.1.9), encoded by Mycoplasmatales_NWS_MAG_00008__testmultiplegenomes.RAST.CDS.276 or Mycoplasmatales_NWS_MAG_00008__testmultiplegenomes.RAST.CDS.874.

ROS detoxification
- 2 Hydrogen peroxide => 2 H2O + O2 in the cytosol. Hydrogen-Peroxide:Hydrogen-Peroxide Oxidoreductase Ec:1.11.1.6, encoded by Mycoplasmatales_NWS_MAG_00008__testmultiplegenomes.RAST.CDS.761 or Mycoplasmatales_NWS_MAG_00008__testmultiplegenomes.RAST.CDS.759 or Mycoplasmatales_NWS_MAG_00008__testmultiplegenomes.RAST.CDS.760.

Unassigned
- ATP + D-glycerate => 3-Phospho-D-glycerate + ADP + H+ in the cytosol. ATP:(R)-Glycerate 3-Phosphotransferase Ec:2.7.1.31, encoded by Mycoplasmatales_NWS_MAG_00008__testmultiplegenomes.RAST.CDS.195.